One subsystem of ecModel_batch (SysBioChalmers/EnzymeConstrained_humanModels), a genome-scale metabolic model of Homo sapiens: 92 reactions and 51 genes.

1. (arm)
   2 H+ + 2 NADPH + palmitoyl-CoA → pmet_HMR_0703  (peroxisome)
   Genes: FAR2 or FAR1

2. (No1)
   1.292e-06 prot_Q96K12 [extracellular] + pmet_HMR_0703 [peroxisome] → CoA [peroxisome] + hexadecanol [peroxisome] + 2 NADP+ [peroxisome]
   Genes: FAR2

3. (No1)
   1-palmitoyl-dihydroxyacetone-phosphate [peroxisome] + hexadecanol [peroxisome] + 0.08813 prot_O15228 [extracellular] → GO3P [peroxisome] + H+ [peroxisome] + palmitate [peroxisome]
   Genes: GNPAT

4. (No2)
   1.292e-06 prot_Q8WVX9 [extracellular] + pmet_HMR_0703 [peroxisome] → CoA [peroxisome] + hexadecanol [peroxisome] + 2 NADP+ [peroxisome]
   Genes: FAR1

5. (No1)
   DHAP [peroxisome] + palmitoyl-CoA [peroxisome] + 0.08813 prot_O15228 [extracellular] → 1-palmitoyl-dihydroxyacetone-phosphate [peroxisome] + CoA [peroxisome]
   Genes: GNPAT

6. (No1)
   GO3P [cytosol] + H+ [cytosol] + NADPH [cytosol] + 0.08813 prot_O15228 [extracellular] → 1-hexadecylglycerol-3-phosphate [cytosol] + NADP+ [cytosol]
   Genes: GNPAT

7. (arm)
   2-acyl-1-alkyl-sn-glycero-3-phosphate + H2O → pmet_HMR_7598  (cytosol)
   Genes: PLPP1 or LPIN2 or PLPPR2 or PLPPR4 or PLPPR3 or LPIN3 or LPIN1 or PLPP2 or PLPP5 or PLPP3 or PLPP4 or ENSG00000282283

8. (No1)
   7.8468e-07 prot_O14494 [extracellular] + pmet_HMR_7598 [cytosol] → 1-alkyl-2-acylglycerol [cytosol] + Pi [cytosol]
   Genes: PLPP1

9. (arm)
   1-alkyl-2-acylglycerol + CDP-choline → pmet_HMR_7600  (cytosol)
   Genes: CHPT1 or CEPT1

10. (No1)
   0.99562 prot_Q8WUD6 [extracellular] + pmet_HMR_7600 [cytosol] → 1-radyl-2-acyl-sn-glycero-3-phosphocholine [cytosol] + CMP [cytosol]
   Genes: CHPT1

11. (arm)
   1-radyl-2-acyl-sn-glycero-3-phosphocholine + H2O → pmet_HMR_7615  (cytosol)
   Genes: PLA2G10 or PLA2G3 or PLA2G4C or PLA2G4A or PLA2G2D or PLA2G12A or PLA2G5 or PLA2G12B or PLA2G2F or PLA2G4D or PLB1 or PLA2G4F or JMJD7-PLA2G4B or PLA2G1B or PLAAT3 or PLA2G6 or PLA2G2C or PLA2G4E or PLA2G2A or PLA2G2E or PLA2G4B or ENSG00000276870

12. (No1)
   1.3275e-08 prot_O15496 [extracellular] + pmet_HMR_7615 [cytosol] → 1-organyl-2-lyso-sn-glycero-3-phosphocholine [cytosol] + fatty acid-LD-TG2 pool [cytosol]
   Genes: PLA2G10

13. (arm)
   1-organyl-2-lyso-sn-glycero-3-phosphocholine + acyl-CoA-LD-TG2 pool → pmet_HMR_7614  (cytosol)
   Genes: LPCAT2 or LPCAT3 or LPCAT1 or LPCAT4 or ENSG00000275079

14. (No1)
   0.00038389 prot_Q7L5N7 [extracellular] + pmet_HMR_7614 [cytosol] → 1-radyl-2-acyl-sn-glycero-3-phosphocholine [cytosol] + CoA [cytosol]
   Genes: LPCAT2

15. (No2)
   0.00038389 prot_Q6P1A2 [extracellular] + pmet_HMR_7614 [cytosol] → 1-radyl-2-acyl-sn-glycero-3-phosphocholine [cytosol] + CoA [cytosol]
   Genes: LPCAT3

16. (No3)
   0.00038389 prot_Q8NF37 [extracellular] + pmet_HMR_7614 [cytosol] → 1-radyl-2-acyl-sn-glycero-3-phosphocholine [cytosol] + CoA [cytosol]
   Genes: LPCAT1

17. (No4)
   0.00038389 prot_Q643R3 [extracellular] + pmet_HMR_7614 [cytosol] → 1-radyl-2-acyl-sn-glycero-3-phosphocholine [cytosol] + CoA [cytosol]
   Genes: LPCAT4

18. (No2)
   1.3275e-08 prot_Q9NZ20 [extracellular] + pmet_HMR_7615 [cytosol] → 1-organyl-2-lyso-sn-glycero-3-phosphocholine [cytosol] + fatty acid-LD-TG2 pool [cytosol]
   Genes: PLA2G3

19. (No3)
   1.3275e-08 prot_Q9UP65 [extracellular] + pmet_HMR_7615 [cytosol] → 1-organyl-2-lyso-sn-glycero-3-phosphocholine [cytosol] + fatty acid-LD-TG2 pool [cytosol]
   Genes: PLA2G4C

20. (No4)
   1.3275e-08 prot_P47712 [extracellular] + pmet_HMR_7615 [cytosol] → 1-organyl-2-lyso-sn-glycero-3-phosphocholine [cytosol] + fatty acid-LD-TG2 pool [cytosol]
   Genes: PLA2G4A

21. (No5)
   1.3275e-08 prot_Q9UNK4 [extracellular] + pmet_HMR_7615 [cytosol] → 1-organyl-2-lyso-sn-glycero-3-phosphocholine [cytosol] + fatty acid-LD-TG2 pool [cytosol]
   Genes: PLA2G2D

22. (No6)
   1.3275e-08 prot_Q9BZM1 [extracellular] + pmet_HMR_7615 [cytosol] → 1-organyl-2-lyso-sn-glycero-3-phosphocholine [cytosol] + fatty acid-LD-TG2 pool [cytosol]
   Genes: PLA2G12A

23. (No7)
   1.3275e-08 prot_P39877 [extracellular] + pmet_HMR_7615 [cytosol] → 1-organyl-2-lyso-sn-glycero-3-phosphocholine [cytosol] + fatty acid-LD-TG2 pool [cytosol]
   Genes: PLA2G5

24. (No8)
   0.00025253 prot_Q9BX93 [extracellular] + pmet_HMR_7615 [cytosol] → 1-organyl-2-lyso-sn-glycero-3-phosphocholine [cytosol] + fatty acid-LD-TG2 pool [cytosol]
   Genes: PLA2G12B

25. (No9)
   1.3275e-08 prot_Q9BZM2 [extracellular] + pmet_HMR_7615 [cytosol] → 1-organyl-2-lyso-sn-glycero-3-phosphocholine [cytosol] + fatty acid-LD-TG2 pool [cytosol]
   Genes: PLA2G2F

26. (No10)
   1.3275e-08 prot_Q86XP0 [extracellular] + pmet_HMR_7615 [cytosol] → 1-organyl-2-lyso-sn-glycero-3-phosphocholine [cytosol] + fatty acid-LD-TG2 pool [cytosol]
   Genes: PLA2G4D

27. (No11)
   1.3275e-08 prot_Q6P1J6 [extracellular] + pmet_HMR_7615 [cytosol] → 1-organyl-2-lyso-sn-glycero-3-phosphocholine [cytosol] + fatty acid-LD-TG2 pool [cytosol]
   Genes: PLB1

28. (No12)
   1.3275e-08 prot_Q68DD2 [extracellular] + pmet_HMR_7615 [cytosol] → 1-organyl-2-lyso-sn-glycero-3-phosphocholine [cytosol] + fatty acid-LD-TG2 pool [cytosol]
   Genes: PLA2G4F

29. (No13)
   1.3275e-08 prot_P04054 [extracellular] + pmet_HMR_7615 [cytosol] → 1-organyl-2-lyso-sn-glycero-3-phosphocholine [cytosol] + fatty acid-LD-TG2 pool [cytosol]
   Genes: PLA2G1B

30. (No14)
   0.00025253 prot_P53816 [extracellular] + pmet_HMR_7615 [cytosol] → 1-organyl-2-lyso-sn-glycero-3-phosphocholine [cytosol] + fatty acid-LD-TG2 pool [cytosol]
   Genes: PLAAT3

31. (No15)
   1.3275e-08 prot_O60733 [extracellular] + pmet_HMR_7615 [cytosol] → 1-organyl-2-lyso-sn-glycero-3-phosphocholine [cytosol] + fatty acid-LD-TG2 pool [cytosol]
   Genes: PLA2G6

32. (No16)
   0.00025253 prot_Q5R387 [extracellular] + pmet_HMR_7615 [cytosol] → 1-organyl-2-lyso-sn-glycero-3-phosphocholine [cytosol] + fatty acid-LD-TG2 pool [cytosol]
   Genes: PLA2G2C

33. (No17)
   1.3275e-08 prot_Q3MJ16 [extracellular] + pmet_HMR_7615 [cytosol] → 1-organyl-2-lyso-sn-glycero-3-phosphocholine [cytosol] + fatty acid-LD-TG2 pool [cytosol]
   Genes: PLA2G4E

34. (No18)
   1.3275e-08 prot_P14555 [extracellular] + pmet_HMR_7615 [cytosol] → 1-organyl-2-lyso-sn-glycero-3-phosphocholine [cytosol] + fatty acid-LD-TG2 pool [cytosol]
   Genes: PLA2G2A

35. (No19)
   1.3275e-08 prot_Q9NZK7 [extracellular] + pmet_HMR_7615 [cytosol] → 1-organyl-2-lyso-sn-glycero-3-phosphocholine [cytosol] + fatty acid-LD-TG2 pool [cytosol]
   Genes: PLA2G2E

36. (No20)
   1.3275e-08 prot_P0C869 [extracellular] + pmet_HMR_7615 [cytosol] → 1-organyl-2-lyso-sn-glycero-3-phosphocholine [cytosol] + fatty acid-LD-TG2 pool [cytosol]
   Genes: PLA2G4B

37. (No2)
   0.0046975 prot_Q9Y6K0 [extracellular] + pmet_HMR_7600 [cytosol] → 1-radyl-2-acyl-sn-glycero-3-phosphocholine [cytosol] + CMP [cytosol]
   Genes: CEPT1

38. (No2)
   7.8468e-07 prot_Q92539 [extracellular] + pmet_HMR_7598 [cytosol] → 1-alkyl-2-acylglycerol [cytosol] + Pi [cytosol]
   Genes: LPIN2

39. (No3)
   7.8468e-07 prot_Q96GM1 [extracellular] + pmet_HMR_7598 [cytosol] → 1-alkyl-2-acylglycerol [cytosol] + Pi [cytosol]
   Genes: PLPPR2

40. (No4)
   7.8468e-07 prot_Q7Z2D5 [extracellular] + pmet_HMR_7598 [cytosol] → 1-alkyl-2-acylglycerol [cytosol] + Pi [cytosol]
   Genes: PLPPR4

41. (No5)
   7.8468e-07 prot_Q6T4P5 [extracellular] + pmet_HMR_7598 [cytosol] → 1-alkyl-2-acylglycerol [cytosol] + Pi [cytosol]
   Genes: PLPPR3

42. (No6)
   7.8468e-07 prot_Q9BQK8 [extracellular] + pmet_HMR_7598 [cytosol] → 1-alkyl-2-acylglycerol [cytosol] + Pi [cytosol]
   Genes: LPIN3

43. (No7)
   7.8468e-07 prot_Q14693 [extracellular] + pmet_HMR_7598 [cytosol] → 1-alkyl-2-acylglycerol [cytosol] + Pi [cytosol]
   Genes: LPIN1

44. (No8)
   7.8468e-07 prot_O43688 [extracellular] + pmet_HMR_7598 [cytosol] → 1-alkyl-2-acylglycerol [cytosol] + Pi [cytosol]
   Genes: PLPP2

45. (No9)
   7.8468e-07 prot_Q8NEB5 [extracellular] + pmet_HMR_7598 [cytosol] → 1-alkyl-2-acylglycerol [cytosol] + Pi [cytosol]
   Genes: PLPP5

46. (No10)
   7.8468e-07 prot_O14495 [extracellular] + pmet_HMR_7598 [cytosol] → 1-alkyl-2-acylglycerol [cytosol] + Pi [cytosol]
   Genes: PLPP3

47. (No11)
   7.8468e-07 prot_Q5VZY2 [extracellular] + pmet_HMR_7598 [cytosol] → 1-alkyl-2-acylglycerol [cytosol] + Pi [cytosol]
   Genes: PLPP4

48. (arm)
   1-(1-alkenyl)-sn-glycero-3-phosphoethanolamine + acyl-CoA-LD-TG2 pool → pmet_HMR_7602  (cytosol)
   Genes: LPCAT2 or LPCAT3 or LPCAT1 or LPCAT4 or ENSG00000275079

49. (No1)
   0.00038389 prot_Q7L5N7 [extracellular] + pmet_HMR_7602 [cytosol] → CoA [cytosol] + O-1-alk-1-enyl-2-acyl-sn-glycero-3-phosphoethanolamine [cytosol]
   Genes: LPCAT2

50. (arm)
   H2O + O-1-alk-1-enyl-2-acyl-sn-glycero-3-phosphoethanolamine → pmet_HMR_7603  (cytosol)
   Genes: PLA2G10 or PLA2G3 or PLA2G4C or PLA2G4A or PLA2G2D or PLA2G12A or PLA2G5 or PLA2G12B or PLA2G2F or PLA2G4D or PLB1 or PLA2G4F or JMJD7-PLA2G4B or PLA2G1B or PLAAT3 or PLA2G6 or PLA2G2C or PLA2G4E or PLA2G2A or PLA2G2E or PLA2G4B or ENSG00000276870

51. (No1)
   1.3275e-08 prot_O15496 [extracellular] + pmet_HMR_7603 [cytosol] → 1-(1-alkenyl)-sn-glycero-3-phosphoethanolamine [cytosol] + fatty acid-LD-TG2 pool [cytosol]
   Genes: PLA2G10

52. (No1)
   1-(1-alkenyl)-sn-glycero-3-phosphoethanolamine [cytosol] + H2O [cytosol] + 4.2735e-06 prot_Q6UWR7 [extracellular] → 1-(1-alkenyl)-sn-glycerol [cytosol] + ethanolamine-phosphate [cytosol] + H+ [cytosol]
   Genes: ENPP6

53. (No1)
   1-(1-alkenyl)-sn-glycero-3-phosphoethanolamine [cytosol] + H+ [cytosol] + H2O [cytosol] + 6.3131e-08 prot_Q13822 [extracellular] → 1-(1-alkenyl)-sn-glycero-3-phosphate [cytosol] + ethanolamine [cytosol]
   Genes: ENPP2

54. (No2)
   1.3275e-08 prot_Q9NZ20 [extracellular] + pmet_HMR_7603 [cytosol] → 1-(1-alkenyl)-sn-glycero-3-phosphoethanolamine [cytosol] + fatty acid-LD-TG2 pool [cytosol]
   Genes: PLA2G3

55. (No3)
   1.3275e-08 prot_Q9UP65 [extracellular] + pmet_HMR_7603 [cytosol] → 1-(1-alkenyl)-sn-glycero-3-phosphoethanolamine [cytosol] + fatty acid-LD-TG2 pool [cytosol]
   Genes: PLA2G4C

56. (No4)
   1.3275e-08 prot_P47712 [extracellular] + pmet_HMR_7603 [cytosol] → 1-(1-alkenyl)-sn-glycero-3-phosphoethanolamine [cytosol] + fatty acid-LD-TG2 pool [cytosol]
   Genes: PLA2G4A

57. (No5)
   1.3275e-08 prot_Q9UNK4 [extracellular] + pmet_HMR_7603 [cytosol] → 1-(1-alkenyl)-sn-glycero-3-phosphoethanolamine [cytosol] + fatty acid-LD-TG2 pool [cytosol]
   Genes: PLA2G2D

58. (No6)
   1.3275e-08 prot_Q9BZM1 [extracellular] + pmet_HMR_7603 [cytosol] → 1-(1-alkenyl)-sn-glycero-3-phosphoethanolamine [cytosol] + fatty acid-LD-TG2 pool [cytosol]
   Genes: PLA2G12A

59. (No7)
   1.3275e-08 prot_P39877 [extracellular] + pmet_HMR_7603 [cytosol] → 1-(1-alkenyl)-sn-glycero-3-phosphoethanolamine [cytosol] + fatty acid-LD-TG2 pool [cytosol]
   Genes: PLA2G5

60. (No8)
   0.00025253 prot_Q9BX93 [extracellular] + pmet_HMR_7603 [cytosol] → 1-(1-alkenyl)-sn-glycero-3-phosphoethanolamine [cytosol] + fatty acid-LD-TG2 pool [cytosol]
   Genes: PLA2G12B

61. (No9)
   1.3275e-08 prot_Q9BZM2 [extracellular] + pmet_HMR_7603 [cytosol] → 1-(1-alkenyl)-sn-glycero-3-phosphoethanolamine [cytosol] + fatty acid-LD-TG2 pool [cytosol]
   Genes: PLA2G2F

62. (No10)
   1.3275e-08 prot_Q86XP0 [extracellular] + pmet_HMR_7603 [cytosol] → 1-(1-alkenyl)-sn-glycero-3-phosphoethanolamine [cytosol] + fatty acid-LD-TG2 pool [cytosol]
   Genes: PLA2G4D

63. (No11)
   1.3275e-08 prot_Q6P1J6 [extracellular] + pmet_HMR_7603 [cytosol] → 1-(1-alkenyl)-sn-glycero-3-phosphoethanolamine [cytosol] + fatty acid-LD-TG2 pool [cytosol]
   Genes: PLB1

64. (No12)
   1.3275e-08 prot_Q68DD2 [extracellular] + pmet_HMR_7603 [cytosol] → 1-(1-alkenyl)-sn-glycero-3-phosphoethanolamine [cytosol] + fatty acid-LD-TG2 pool [cytosol]
   Genes: PLA2G4F

65. (No13)
   1.3275e-08 prot_P04054 [extracellular] + pmet_HMR_7603 [cytosol] → 1-(1-alkenyl)-sn-glycero-3-phosphoethanolamine [cytosol] + fatty acid-LD-TG2 pool [cytosol]
   Genes: PLA2G1B

66. (No14)
   0.00025253 prot_P53816 [extracellular] + pmet_HMR_7603 [cytosol] → 1-(1-alkenyl)-sn-glycero-3-phosphoethanolamine [cytosol] + fatty acid-LD-TG2 pool [cytosol]
   Genes: PLAAT3

67. (No15)
   1.3275e-08 prot_O60733 [extracellular] + pmet_HMR_7603 [cytosol] → 1-(1-alkenyl)-sn-glycero-3-phosphoethanolamine [cytosol] + fatty acid-LD-TG2 pool [cytosol]
   Genes: PLA2G6

68. (No16)
   0.00025253 prot_Q5R387 [extracellular] + pmet_HMR_7603 [cytosol] → 1-(1-alkenyl)-sn-glycero-3-phosphoethanolamine [cytosol] + fatty acid-LD-TG2 pool [cytosol]
   Genes: PLA2G2C

69. (No17)
   1.3275e-08 prot_Q3MJ16 [extracellular] + pmet_HMR_7603 [cytosol] → 1-(1-alkenyl)-sn-glycero-3-phosphoethanolamine [cytosol] + fatty acid-LD-TG2 pool [cytosol]
   Genes: PLA2G4E

70. (No18)
   1.3275e-08 prot_P14555 [extracellular] + pmet_HMR_7603 [cytosol] → 1-(1-alkenyl)-sn-glycero-3-phosphoethanolamine [cytosol] + fatty acid-LD-TG2 pool [cytosol]
   Genes: PLA2G2A

71. (No19)
   1.3275e-08 prot_Q9NZK7 [extracellular] + pmet_HMR_7603 [cytosol] → 1-(1-alkenyl)-sn-glycero-3-phosphoethanolamine [cytosol] + fatty acid-LD-TG2 pool [cytosol]
   Genes: PLA2G2E

72. (No20)
   1.3275e-08 prot_P0C869 [extracellular] + pmet_HMR_7603 [cytosol] → 1-(1-alkenyl)-sn-glycero-3-phosphoethanolamine [cytosol] + fatty acid-LD-TG2 pool [cytosol]
   Genes: PLA2G4B

73. (arm)
   H2O + O-1-alk-1-enyl-2-acyl-sn-glycero-3-phosphoethanolamine → pmet_HMR_7605  (cytosol)
   Genes: PLD1 or PLD3 or PLD2 or PLD4

74. (No1)
   0.00029869 prot_Q13393 [extracellular] + pmet_HMR_7605 [cytosol] → 2-acyl-1-(1-alkenyl)-sn-glycero-3-phosphate [cytosol] + ethanolamine [cytosol]
   Genes: PLD1

75. (No2)
   0.00029869 prot_Q8IV08 [extracellular] + pmet_HMR_7605 [cytosol] → 2-acyl-1-(1-alkenyl)-sn-glycero-3-phosphate [cytosol] + ethanolamine [cytosol]
   Genes: PLD3

76. (No3)
   0.00029869 prot_O14939 [extracellular] + pmet_HMR_7605 [cytosol] → 2-acyl-1-(1-alkenyl)-sn-glycero-3-phosphate [cytosol] + ethanolamine [cytosol]
   Genes: PLD2

77. (No4)
   0.00029869 prot_Q96BZ4 [extracellular] + pmet_HMR_7605 [cytosol] → 2-acyl-1-(1-alkenyl)-sn-glycero-3-phosphate [cytosol] + ethanolamine [cytosol]
   Genes: PLD4

78. (reversible) (arm)
   CMP + O-1-alk-1-enyl-2-acyl-sn-glycero-3-phosphoethanolamine → pmet_HMR_7604_REV  (cytosol)
   Genes: CEPT1 or SELENOI

79. (reversible) (No1)
   0.0046975 prot_Q9Y6K0 [extracellular] + pmet_HMR_7604_REV [cytosol] → 1-alkenyl-2-acylglycerol [cytosol] + CDP-ethanolamine [cytosol]
   Genes: CEPT1

80. (arm)
   1-alkenyl-2-acylglycerol + CDP-ethanolamine → pmet_HMR_7604  (cytosol)
   Genes: CEPT1 or SELENOI

81. (No1)
   0.0046975 prot_Q9Y6K0 [extracellular] + pmet_HMR_7604 [cytosol] → CMP [cytosol] + O-1-alk-1-enyl-2-acyl-sn-glycero-3-phosphoethanolamine [cytosol]
   Genes: CEPT1

82. (No2)
   0.0046975 prot_Q9C0D9 [extracellular] + pmet_HMR_7604 [cytosol] → CMP [cytosol] + O-1-alk-1-enyl-2-acyl-sn-glycero-3-phosphoethanolamine [cytosol]
   Genes: SELENOI

83. (reversible) (No2)
   0.0046975 prot_Q9C0D9 [extracellular] + pmet_HMR_7604_REV [cytosol] → 1-alkenyl-2-acylglycerol [cytosol] + CDP-ethanolamine [cytosol]
   Genes: SELENOI

84. (No2)
   0.00038389 prot_Q6P1A2 [extracellular] + pmet_HMR_7602 [cytosol] → CoA [cytosol] + O-1-alk-1-enyl-2-acyl-sn-glycero-3-phosphoethanolamine [cytosol]
   Genes: LPCAT3

85. (No3)
   0.00038389 prot_Q8NF37 [extracellular] + pmet_HMR_7602 [cytosol] → CoA [cytosol] + O-1-alk-1-enyl-2-acyl-sn-glycero-3-phosphoethanolamine [cytosol]
   Genes: LPCAT1

86. (No4)
   0.00038389 prot_Q643R3 [extracellular] + pmet_HMR_7602 [cytosol] → CoA [cytosol] + O-1-alk-1-enyl-2-acyl-sn-glycero-3-phosphoethanolamine [cytosol]
   Genes: LPCAT4

87. (arm)
   1-alkyl-2-acetyl-sn-glycerol + CDP-choline → pmet_HMR_7610  (cytosol)
   Genes: CHPT1 or CEPT1

88. (No1)
   0.99562 prot_Q8WUD6 [extracellular] + pmet_HMR_7610 [cytosol] → 2-acetyl-1-alkyl-sn-glycero-3-phosphocholine [cytosol] + CMP [cytosol]
   Genes: CHPT1

89. (reversible) (arm)
   2-acetyl-1-alkyl-sn-glycero-3-phosphocholine + CMP → pmet_HMR_7610_REV  (cytosol)
   Genes: CHPT1 or CEPT1

90. (reversible) (No1)
   0.99562 prot_Q8WUD6 [extracellular] + pmet_HMR_7610_REV [cytosol] → 1-alkyl-2-acetyl-sn-glycerol [cytosol] + CDP-choline [cytosol]
   Genes: CHPT1

91. (reversible) (No2)
   0.0046975 prot_Q9Y6K0 [extracellular] + pmet_HMR_7610_REV [cytosol] → 1-alkyl-2-acetyl-sn-glycerol [cytosol] + CDP-choline [cytosol]
   Genes: CEPT1

92. (No2)
   0.0046975 prot_Q9Y6K0 [extracellular] + pmet_HMR_7610 [cytosol] → 2-acetyl-1-alkyl-sn-glycero-3-phosphocholine [cytosol] + CMP [cytosol]
   Genes: CEPT1

Subsystem: Ether lipid metabolism